One subsystem of AGORA2 Streptococcus agalactiae CCUG 44074, a genome-scale metabolic model of Streptococcus agalactiae CCUG 44074, version 2.01: 7 reactions and 11 genes.

reaction | equation | compartment | EC | gene rule | PMID
Aminobutyraldehyde Dehydrogenase | 4-Aminobutanal + H2O + NAD+ → 4-Aminobutanoate + 2 H+ + NADH | cytosol | 1.2.1.-, 1.2.1.19, 1.2.1.3 | WP_000323650.1 or (WP_000542452.1 or SAG0069_RS117615) | -
4-Aminobutyraldehyde:nad[c]+ oxidoreductase | 4-Aminobutanal + H2O + NADP+ ⇌ 4-Aminobutanoate + 2 H+ + NADPH | cytosol | 1.2.1.3 | WP_000323650.1 | -
beta-Alanyl-CoA cmmonia-lyase | beta-Alanyl-CoA ⇌ H+ + Ammonium + acryloyl-CoA(4-) | cytosol | - | WP_000164573.1 or SAG0069_RS112760 | -
beta-Alanyl-N(pai)-methyl-L-histidine hydrolase | Anserine + H2O ⇌ 3-Methylhistidine + beta-alanine | cytosol | - | SAG0069_RS116115 | -
N-(D-1-carboxyethyl)-beta-alanine:NAD+ oxidoreductase(beta-alanine-forming) | beta-Alanopine + H2O + NAD+ ⇌ beta-alanine + H+ + NADH + Pyruvate | cytosol | - | SAG0069_RS120085 or WP_000358407.1 or QOR44_RS06445 | -
N-Acetyl-beta-alanine amidohydrolase | H2O + N-Acetyl-beta-alanine ⇌ Acetate + beta-alanine | cytosol | - | SAG0069_RS113335 or nagA | -
Beta-Aminopropion Aldehyde:NAD+ Oxidoreductase | beta-Aminopropion aldehyde + H2O + NAD+ → beta-alanine + 2 H+ + NADH | cytosol | - | WP_000323650.1 | -

Subsystem: Beta-alanine metabolism